Exchange and demand reactions in an organism or community that the file does not name
Subsystem of TBhypo2152_SEED_model (celawson87/reverseEcology), a genome-scale metabolic model of an organism or community that the file does not name. It holds 44 reactions.

Boundary reactions, extracellular_0, both ways: met-L-ala-L; L-Valine; Ala-Leu; Thyminose; Gly-Cys; Vitamin B12; Gly-Tyr; Glycerol-3-phosphate; K+; Cys-Gly; ala-L-glu-L; gly-asp-L; Ala-His; Gly-Leu; D-Ribose; ala-L-asp-L; Ala-Gln; L-Isoleucine; NH3; L-Leucine; HYXN; Fe2+; Cl-; gly-glu-L; Mn2+; Gly-Gln; gly-asn-L; Ni2+; Sulfate; L-alanylglycine; Cbl; Gly-Met; Xylose; Gly-Phe; Urea; Vitamin B12r; ala-L-Thr-L; gly-pro-L; Mg; fe3; H2O; CO2; O2.
Boundary reactions, cytosol_0, both ways: Biomass.